A KEGG organism pathway
Organism: Rhizobium sp. Y9 (Prokaryotes > Bacteria > Alphaproteobacteria > Rhizobium)
Genes are placed on KEGG's reference pathway by orthology. The organism may not use every step.
Only part of this genome's gene assignments is listed here. (part 3 of 8)

Reaction sequence 37:
(3) 4-Amino-2-methyl-5-(phosphooxymethyl)pyrimidine <=> 4-Amino-5-hydroxymethyl-2-methylpyrimidine diphosphate. ATP + 4-Amino-2-methyl-5-(phosphooxymethyl)pyrimidine <=> ADP + 4-Amino-5-hydroxymethyl-2-methylpyrimidine diphosphate (R04509, EC 2.7.4.7). Catalysed by hydroxymethylpyrimidine/phosphomethylpyrimidine kinase: BLX90_20770.
(4) 4-Amino-5-hydroxymethyl-2-methylpyrimidine diphosphate + 4-Methyl-5-(2-phosphooxyethyl)thiazole <=> Thiamin monophosphate. 4-Amino-5-hydroxymethyl-2-methylpyrimidine diphosphate + 4-Methyl-5-(2-phosphooxyethyl)thiazole <=> Diphosphate + Thiamin monophosphate (R03223, EC 2.5.1.3). Catalysed by thiamine-phosphate pyrophosphorylase: BLX90_16685, BLX90_20775.

Reaction sequence 38:
(1) 3-Phospho-D-glycerate <=> 3-Phosphonooxypyruvate. 3-Phospho-D-glycerate + NAD+ <=> 3-Phosphonooxypyruvate + NADH + H+ (R01513, EC 1.1.1.95). Catalysed by D-3-phosphoglycerate dehydrogenase / 2-oxoglutarate reductase: BLX90_16460.
(2) 3-Phosphonooxypyruvate <=> O-Phospho-L-serine. O-Phospho-L-serine + 2-Oxoglutarate <=> 3-Phosphonooxypyruvate + L-Glutamate (R04173, EC 2.6.1.52). Catalysed by phosphoserine aminotransferase: BLX90_16465.
(3) O-Phospho-L-serine <=> L-Serine. O-Phospho-L-serine + H2O <=> L-Serine + Orthophosphate (R00582, EC 3.1.3.3). Catalysed by phosphoserine phosphatase: BLX90_07825.

Reaction sequence 39:
(1) L-Glutamate <=> L-Glutamyl 5-phosphate. ATP + L-Glutamate <=> ADP + L-Glutamyl 5-phosphate (R00239, EC 2.7.2.11). Catalysed by glutamate 5-kinase: BLX90_11365.
(2) L-Glutamyl 5-phosphate <=> L-Glutamate 5-semialdehyde. L-Glutamate 5-semialdehyde + Orthophosphate + NADP+ <=> L-Glutamyl 5-phosphate + NADPH + H+ (R03313, EC 1.2.1.41). Catalysed by glutamate-5-semialdehyde dehydrogenase: BLX90_11360.
(3) L-Glutamate 5-semialdehyde <=> (S)-1-Pyrroline-5-carboxylate. L-Glutamate 5-semialdehyde <=> (S)-1-Pyrroline-5-carboxylate + H2O (R03314). Non-enzymatic.
(4) (S)-1-Pyrroline-5-carboxylate <=> L-Proline. L-Proline + NADP+ <=> (S)-1-Pyrroline-5-carboxylate + NADPH + H+ (R01251, EC 1.5.1.2). Catalysed by pyrroline-5-carboxylate reductase: BLX90_08580.

Reaction sequence 40:
(1) Propanoyl-CoA <=> (S)-Methylmalonyl-CoA. ATP + Propanoyl-CoA + HCO3- <=> ADP + Orthophosphate + (S)-Methylmalonyl-CoA (R01859, EC 6.4.1.3). Catalysed by propionyl-CoA carboxylase alpha subunit: BLX90_16115; propionyl-CoA carboxylase beta subunit: BLX90_16130; acetyl-CoA/propionyl-CoA/long-chain acyl-CoA carboxylase, biotin carboxylase, biotin carboxyl carrier protein: BLX90_18035.
(2) (S)-Methylmalonyl-CoA <=> (R)-Methylmalonyl-CoA. (R)-Methylmalonyl-CoA <=> (S)-Methylmalonyl-CoA (R02765, EC 5.1.99.1). Catalysed by methylmalonyl-CoA/ethylmalonyl-CoA epimerase: BLX90_16105.
(3) (R)-Methylmalonyl-CoA <=> Succinyl-CoA (R00833, EC 5.4.99.2). Catalysed by methylmalonyl-CoA mutase: BLX90_16110.

Reaction sequence 41:
(1) alpha-D-Glucose <=> alpha-D-Glucose 6-phosphate. ATP + alpha-D-Glucose <=> ADP + alpha-D-Glucose 6-phosphate (R01786, EC 2.7.1.2). Catalysed by glucokinase: BLX90_12505.
(2) alpha-D-Glucose 6-phosphate <=> D-Glucose 1-phosphate. D-Glucose 1-phosphate <=> alpha-D-Glucose 6-phosphate (R00959, EC 5.4.2.2). Catalysed by phosphoglucomutase: BLX90_19070.
(3) D-Glucose 1-phosphate <=> UDP-glucose. UTP + D-Glucose 1-phosphate <=> Diphosphate + UDP-glucose (R00289, EC 2.7.7.9). Catalysed by UTP--glucose-1-phosphate uridylyltransferase: BLX90_16820, BLX90_18955.

Reaction sequence 42:
(1) Choline <=> Betaine aldehyde. Choline + Acceptor <=> Betaine aldehyde + Reduced acceptor (R01025, EC 1.1.99.1). Catalysed by choline dehydrogenase: BLX90_02425.
(2) Betaine aldehyde <=> Betaine. Betaine aldehyde + NAD+ + H2O <=> Betaine + NADH + 2 H+ (R02565, EC 1.2.1.8). Catalysed by betaine-aldehyde dehydrogenase: BLX90_02420. Alternatively: Betaine aldehyde + NADP+ + H2O <=> Betaine + NADPH + 2 H+ (R02566, EC 1.2.1.8). Catalysed by betaine-aldehyde dehydrogenase: BLX90_02420.

Reaction sequence 43:
(1) Nitrate <=> Nitrite. Nitrite + Acceptor + H2O <=> Nitrate + Reduced acceptor (R00798, EC 1.7.99.-). Catalysed by nitrate reductase (cytochrome): BLX90_23945.
(2) Nitrite <=> Ammonia. Ammonia + 3 NAD+ + 2 H2O <=> Nitrite + 3 NADH + 3 H+ (R00787, EC 1.7.1.4). Catalysed by nitrite reductase [NAD(P)H] small subunit: BLX90_18095; nitrite reductase [NAD(P)H] large subunit: BLX90_18090. Alternatively: Ammonia + 3 NADP+ + 2 H2O <=> Nitrite + 3 NADPH + 3 H+ (R00789, EC 1.7.1.4). Catalysed by nitrite reductase [NAD(P)H] small subunit: BLX90_18095; nitrite reductase [NAD(P)H] large subunit: BLX90_18090.

Reaction sequence 44:
(1) Phosphatidylethanolamine <=> Phosphatidyl-N-methylethanolamine. S-Adenosyl-L-methionine + Phosphatidylethanolamine <=> S-Adenosyl-L-homocysteine + Phosphatidyl-N-methylethanolamine (R02056, EC 2.1.1.17). Catalysed by phosphatidylethanolamine/phosphatidyl-N-methylethanolamine N-methyltransferase: BLX90_13040, BLX90_22170.
(2) Phosphatidyl-N-methylethanolamine <=> Phosphatidyl-N-dimethylethanolamine. S-Adenosyl-L-methionine + Phosphatidyl-N-methylethanolamine <=> S-Adenosyl-L-homocysteine + Phosphatidyl-N-dimethylethanolamine (R03424, EC 2.1.1.71). Catalysed by phosphatidylethanolamine/phosphatidyl-N-methylethanolamine N-methyltransferase: BLX90_13040, BLX90_22170.
(3) Phosphatidyl-N-dimethylethanolamine <=> Phosphatidylcholine. S-Adenosyl-L-methionine + Phosphatidyl-N-dimethylethanolamine <=> S-Adenosyl-L-homocysteine + Phosphatidylcholine (R01320, EC 2.1.1.71). Catalysed by phosphatidylethanolamine/phosphatidyl-N-methylethanolamine N-methyltransferase: BLX90_13040, BLX90_22170.

Reaction sequence 45:
(1) Phosphatidate <=> CDP-diacylglycerol. CTP + Phosphatidate <=> Diphosphate + CDP-diacylglycerol (R01799, EC 2.7.7.41). Catalysed by phosphatidate cytidylyltransferase: BLX90_05050.
(2) CDP-diacylglycerol <=> Phosphatidylserine. CDP-diacylglycerol + L-Serine <=> CMP + Phosphatidylserine (R01800, EC 2.7.8.8). Catalysed by CDP-diacylglycerol---serine O-phosphatidyltransferase: BLX90_03580.
(3) Phosphatidylserine <=> Phosphatidylethanolamine. Phosphatidylserine <=> Phosphatidylethanolamine + CO2 (R02055, EC 4.1.1.65). Catalysed by phosphatidylserine decarboxylase: BLX90_03585.

Reaction sequence 46:
(1) Carbamoyl phosphate + L-Ornithine <=> L-Citrulline. Carbamoyl phosphate + L-Ornithine <=> Orthophosphate + L-Citrulline (R01398, EC 2.1.3.3). Catalysed by ornithine carbamoyltransferase: BLX90_00395, BLX90_00515.
(2) L-Citrulline + L-Aspartate <=> N-(L-Arginino)succinate. ATP + L-Citrulline + L-Aspartate <=> AMP + Diphosphate + N-(L-Arginino)succinate (R01954, EC 6.3.4.5). Catalysed by argininosuccinate synthase: BLX90_10820.
(3) N-(L-Arginino)succinate <=> L-Arginine + Fumarate. N-(L-Arginino)succinate <=> Fumarate + L-Arginine (R01086, EC 4.3.2.1). Catalysed by argininosuccinate lyase: BLX90_16200, BLX90_21660.

Reaction sequence 47 (genes listed for only part of it):
(1) Ectoine <=> N(alpha)-Acetyl-L-2,4-diaminobutyrate. Ectoine + H2O <=> N(alpha)-Acetyl-L-2,4-diaminobutyrate (R09800, EC 3.5.4.44). Catalysed by ectoine hydrolase: BLX90_18560.
(2) N(alpha)-Acetyl-L-2,4-diaminobutyrate <=> L-2,4-Diaminobutanoate. N(alpha)-Acetyl-L-2,4-diaminobutyrate + H2O <=> L-2,4-Diaminobutanoate + Acetate (R09801, EC 3.5.1.125). Catalysed by N2-acetyl-L-2,4-diaminobutanoate deacetylase: BLX90_18555.
(3) L-2,4-Diaminobutanoate <=> L-Aspartate 4-semialdehyde. L-Glutamate + L-Aspartate 4-semialdehyde <=> 2-Oxoglutarate + L-2,4-Diaminobutanoate (R06977, EC 2.6.1.76). Catalysed by L-2,4-diaminobutyrate transaminase: BLX90_18580.
(4) L-Aspartate 4-semialdehyde <=> L-Aspartate. Reaction R09805.

Reaction sequence 48:
(1) UDP-glucose <=> UDP-glucuronate. UDP-glucose + H2O + 2 NAD+ <=> UDP-glucuronate + 2 NADH + 2 H+ (R00286, EC 1.1.1.22). Catalysed by UDPglucose 6-dehydrogenase: BLX90_19430.
(2) UDP-glucuronate <=> UDP-D-xylose. UDP-glucuronate <=> UDP-D-xylose + CO2 (R01384, EC 4.1.1.35). Catalysed by UDP-glucuronate decarboxylase: BLX90_20650.
(3) UDP-D-xylose <=> UDP-L-arabinose. UDP-L-arabinose <=> UDP-D-xylose (R01473, EC 5.1.3.5). Catalysed by UDP-arabinose 4-epimerase: BLX90_20655.

Reaction sequence 49:
(1) D-Fructose 6-phosphate <=> D-Mannose 6-phosphate. D-Mannose 6-phosphate <=> D-Fructose 6-phosphate (R00772, EC 5.3.1.8). Catalysed by mannose-1-phosphate guanylyltransferase / mannose-6-phosphate isomerase: BLX90_20430.
(2) D-Mannose 6-phosphate <=> D-Mannose 1-phosphate (R01818, EC 5.4.2.8). Catalysed by phosphomannomutase: BLX90_09360.
(3) D-Mannose 1-phosphate <=> GDP-mannose. GTP + D-Mannose 1-phosphate <=> Diphosphate + GDP-mannose (R00885, EC 2.7.7.13). Catalysed by mannose-1-phosphate guanylyltransferase / mannose-6-phosphate isomerase: BLX90_20430.

Reaction sequence 50:
(1) L-Serine <=> O-Acetyl-L-serine. L-Serine + Acetyl-CoA <=> O-Acetyl-L-serine + CoA (R00586, EC 2.3.1.30). Catalysed by serine O-acetyltransferase: BLX90_05765.
(2) O-Acetyl-L-serine + Hydrogen sulfide <=> L-Cysteine. O-Acetyl-L-serine + Hydrogen sulfide <=> L-Cysteine + Acetate (R00897, EC 2.5.1.47). Catalysed by cysteine synthase: BLX90_04290, BLX90_13100, BLX90_15010.

Reaction sequence 51:
(1) L-Arginine <=> L-Ornithine. L-Arginine + H2O <=> L-Ornithine + Urea (R00551, EC 3.5.3.1). Catalysed by arginase: BLX90_18755.
(2) L-Ornithine <=> Putrescine. L-Ornithine <=> Putrescine + CO2 (R00670, EC 4.1.1.17). Catalysed by ornithine decarboxylase: BLX90_14170.

Reaction sequence 52:
(1) L-Glutamate <=> gamma-L-Glutamyl-L-cysteine. ATP + L-Glutamate + L-Cysteine <=> ADP + Orthophosphate + gamma-L-Glutamyl-L-cysteine (R00894, EC 6.3.2.2). Catalysed by glutamate---cysteine ligase: BLX90_01550.
(2) gamma-L-Glutamyl-L-cysteine <=> Glutathione. ATP + gamma-L-Glutamyl-L-cysteine + Glycine <=> ADP + Orthophosphate + Glutathione (R00497, EC 6.3.2.3). Catalysed by glutathione synthase: BLX90_13090.

Reaction sequence 53:
(1) (S)-Malate <=> Pyruvate + CO2. (S)-Malate + NADP+ <=> Pyruvate + CO2 + NADPH + H+ (R00216, EC 1.1.1.40). Catalysed by malate dehydrogenase (oxaloacetate-decarboxylating)(NADP+): BLX90_06105, BLX90_20410.
(2) Pyruvate <=> Phosphoenolpyruvate. ATP + Pyruvate + Orthophosphate <=> AMP + Phosphoenolpyruvate + Diphosphate (R00206, EC 2.7.9.1). Catalysed by pyruvate, orthophosphate dikinase: BLX90_02300.

Reaction sequence 54:
(1) L-Proline <=> (S)-1-Pyrroline-5-carboxylate. L-Proline + Quinone <=> (S)-1-Pyrroline-5-carboxylate + Hydroquinone (R01253, EC 1.5.5.2). Catalysed by RHH-type transcriptional regulator, proline utilization regulon repressor / proline dehydrogenase / delta 1-pyrroline-5-carboxylate dehydrogenase: putA (BLX90_19465).
(2) (S)-1-Pyrroline-5-carboxylate <=> L-Glutamate 5-semialdehyde. L-Glutamate 5-semialdehyde <=> (S)-1-Pyrroline-5-carboxylate + H2O (R03314). Non-enzymatic.
(3) L-Glutamate 5-semialdehyde <=> L-Glutamate. L-Glutamate 5-semialdehyde + NADP+ + H2O <=> L-Glutamate + NADPH + H+ (R13148, EC 1.2.1.88). Catalysed by RHH-type transcriptional regulator, proline utilization regulon repressor / proline dehydrogenase / delta 1-pyrroline-5-carboxylate dehydrogenase: putA.

Reaction sequence 55:
(1) GDP-mannose <=> GDP-4-dehydro-6-deoxy-D-mannose. GDP-mannose <=> GDP-4-dehydro-6-deoxy-D-mannose + H2O (R00888, EC 4.2.1.47). Catalysed by GDPmannose 4,6-dehydratase: BLX90_23370.
(2) GDP-4-dehydro-6-deoxy-D-mannose <=> GDP-L-fucose. GDP-L-fucose + NADP+ <=> GDP-4-dehydro-6-deoxy-D-mannose + NADPH + H+ (R05692, EC 1.1.1.271). Catalysed by GDP-L-fucose synthase: BLX90_23375.

Reaction sequence 56 (genes listed for only part of it):
(1) Palmitoyl-CoA <=> trans-Hexadec-2-enoyl-CoA. Palmitoyl-CoA + FAD <=> trans-Hexadec-2-enoyl-CoA + FADH2 (R01279, EC 1.3.8.7). Catalysed by acyl-CoA dehydrogenase: BLX90_10350.
(2) trans-Hexadec-2-enoyl-CoA <=> (S)-3-Hydroxyhexadecanoyl-CoA. (S)-3-Hydroxyhexadecanoyl-CoA <=> trans-Hexadec-2-enoyl-CoA + H2O (R04738, EC 4.2.1.17). Catalysed by enoyl-CoA hydratase: BLX90_13150; 3-hydroxyacyl-CoA dehydrogenase / enoyl-CoA hydratase / 3-hydroxybutyryl-CoA epimerase: BLX90_00760.
(3) (S)-3-Hydroxyhexadecanoyl-CoA <=> 3-Oxopalmitoyl-CoA. (S)-3-Hydroxyhexadecanoyl-CoA + NAD+ <=> 3-Oxopalmitoyl-CoA + NADH + H+ (R04737, EC 1.1.1.35). Catalysed by 3-hydroxyacyl-CoA dehydrogenase / enoyl-CoA hydratase / 3-hydroxybutyryl-CoA epimerase: BLX90_00760.
(4) 3-Oxopalmitoyl-CoA <=> Tetradecanoyl-CoA + Acetyl-CoA. Reaction R03991.
(5) Tetradecanoyl-CoA <=> trans-Tetradec-2-enoyl-CoA. Tetradecanoyl-CoA + FAD <=> trans-Tetradec-2-enoyl-CoA + FADH2 (R03990, EC 1.3.8.7). Catalysed by acyl-CoA dehydrogenase: BLX90_10350.
(6) trans-Tetradec-2-enoyl-CoA <=> (S)-3-Hydroxytetradecanoyl-CoA. (S)-3-Hydroxytetradecanoyl-CoA <=> trans-Tetradec-2-enoyl-CoA + H2O (R04740, EC 4.2.1.17). Catalysed by enoyl-CoA hydratase: BLX90_13150; 3-hydroxyacyl-CoA dehydrogenase / enoyl-CoA hydratase / 3-hydroxybutyryl-CoA epimerase: BLX90_00760.
(7) (S)-3-Hydroxytetradecanoyl-CoA <=> 3-Oxotetradecanoyl-CoA. (S)-3-Hydroxytetradecanoyl-CoA + NAD+ <=> 3-Oxotetradecanoyl-CoA + NADH (R04739, EC 1.1.1.35). Catalysed by 3-hydroxyacyl-CoA dehydrogenase / enoyl-CoA hydratase / 3-hydroxybutyryl-CoA epimerase: BLX90_00760.
(8) 3-Oxotetradecanoyl-CoA <=> Lauroyl-CoA + Acetyl-CoA. Reaction R03858.
(9) Lauroyl-CoA <=> 2-trans-Dodecenoyl-CoA. Lauroyl-CoA + FAD <=> 2-trans-Dodecenoyl-CoA + FADH2 (R03857, EC 1.3.8.7). Catalysed by acyl-CoA dehydrogenase: BLX90_10350.
(10) 2-trans-Dodecenoyl-CoA <=> (S)-3-Hydroxydodecanoyl-CoA. (S)-3-Hydroxydodecanoyl-CoA <=> 2-trans-Dodecenoyl-CoA + H2O (R04170, EC 4.2.1.17). Catalysed by enoyl-CoA hydratase: BLX90_13150; 3-hydroxyacyl-CoA dehydrogenase / enoyl-CoA hydratase / 3-hydroxybutyryl-CoA epimerase: BLX90_00760.
(11) (S)-3-Hydroxydodecanoyl-CoA <=> 3-Oxododecanoyl-CoA. (S)-3-Hydroxydodecanoyl-CoA + NAD+ <=> 3-Oxododecanoyl-CoA + NADH + H+ (R04741, EC 1.1.1.35). Catalysed by 3-hydroxyacyl-CoA dehydrogenase / enoyl-CoA hydratase / 3-hydroxybutyryl-CoA epimerase: BLX90_00760.
(12) 3-Oxododecanoyl-CoA <=> Decanoyl-CoA + Acetyl-CoA. Reaction R04742.
(13) Decanoyl-CoA <=> trans-Dec-2-enoyl-CoA. Decanoyl-CoA + FAD <=> trans-Dec-2-enoyl-CoA + FADH2 (R04754, EC 1.3.8.7). Catalysed by acyl-CoA dehydrogenase: BLX90_10350.
(14) trans-Dec-2-enoyl-CoA <=> (S)-Hydroxydecanoyl-CoA. (S)-Hydroxydecanoyl-CoA <=> trans-Dec-2-enoyl-CoA + H2O (R04744, EC 4.2.1.17). Catalysed by enoyl-CoA hydratase: BLX90_13150; 3-hydroxyacyl-CoA dehydrogenase / enoyl-CoA hydratase / 3-hydroxybutyryl-CoA epimerase: BLX90_00760.
(15) (S)-Hydroxydecanoyl-CoA <=> 3-Oxodecanoyl-CoA. Reaction R04743.
(16) 3-Oxodecanoyl-CoA <=> Octanoyl-CoA + Acetyl-CoA. Reaction R03778.
(17) Octanoyl-CoA <=> trans-Oct-2-enoyl-CoA. Octanoyl-CoA + FAD <=> trans-Oct-2-enoyl-CoA + FADH2 (R03777, EC 1.3.8.7). Catalysed by acyl-CoA dehydrogenase: BLX90_10350.
(18) trans-Oct-2-enoyl-CoA <=> (S)-3-Hydroxyoctanoyl-CoA. (S)-3-Hydroxyoctanoyl-CoA <=> trans-Oct-2-enoyl-CoA + H2O (R04746, EC 4.2.1.17). Catalysed by enoyl-CoA hydratase: BLX90_13150; 3-hydroxyacyl-CoA dehydrogenase / enoyl-CoA hydratase / 3-hydroxybutyryl-CoA epimerase: BLX90_00760.
(19) (S)-3-Hydroxyoctanoyl-CoA <=> 3-Oxooctanoyl-CoA. (S)-3-Hydroxyoctanoyl-CoA + NAD+ <=> 3-Oxooctanoyl-CoA + NADH + H+ (R04745, EC 1.1.1.35). Catalysed by 3-hydroxyacyl-CoA dehydrogenase / enoyl-CoA hydratase / 3-hydroxybutyryl-CoA epimerase: BLX90_00760.
(20) 3-Oxooctanoyl-CoA <=> Hexanoyl-CoA + Acetyl-CoA. Reaction R04747.
(21) Hexanoyl-CoA <=> trans-Hex-2-enoyl-CoA. Hexanoyl-CoA + FAD <=> trans-Hex-2-enoyl-CoA + FADH2 (R04751, EC 1.3.8.1, 1.3.8.7). Catalysed by butyryl-CoA dehydrogenase: BLX90_15665; acyl-CoA dehydrogenase: BLX90_10350.
(22) trans-Hex-2-enoyl-CoA <=> (S)-Hydroxyhexanoyl-CoA. (S)-Hydroxyhexanoyl-CoA <=> trans-Hex-2-enoyl-CoA + H2O (R04749, EC 4.2.1.17). Catalysed by enoyl-CoA hydratase: BLX90_13150; 3-hydroxyacyl-CoA dehydrogenase / enoyl-CoA hydratase / 3-hydroxybutyryl-CoA epimerase: BLX90_00760.
(23) (S)-Hydroxyhexanoyl-CoA <=> 3-Oxohexanoyl-CoA. (S)-Hydroxyhexanoyl-CoA + NAD+ <=> 3-Oxohexanoyl-CoA + NADH + H+ (R04748, EC 1.1.1.35). Catalysed by 3-hydroxyacyl-CoA dehydrogenase / enoyl-CoA hydratase / 3-hydroxybutyryl-CoA epimerase: BLX90_00760.
(24) 3-Oxohexanoyl-CoA <=> Butanoyl-CoA + Acetyl-CoA. Acetyl-CoA + Butanoyl-CoA <=> CoA + 3-Oxohexanoyl-CoA (R01177, EC 2.3.1.9). Catalysed by acetyl-CoA C-acetyltransferase: BLX90_00755, BLX90_10145, BLX90_11305.
(25) Butanoyl-CoA <=> Crotonoyl-CoA. Butanoyl-CoA + FAD <=> FADH2 + Crotonoyl-CoA (R01175, EC 1.3.8.1, 1.3.8.7). Catalysed by butyryl-CoA dehydrogenase: BLX90_15665; acyl-CoA dehydrogenase: BLX90_10350.
(26) Crotonoyl-CoA <=> (S)-3-Hydroxybutanoyl-CoA. (S)-3-Hydroxybutanoyl-CoA <=> Crotonoyl-CoA + H2O (R03026, EC 4.2.1.17). Catalysed by enoyl-CoA hydratase: BLX90_13150; 3-hydroxyacyl-CoA dehydrogenase / enoyl-CoA hydratase / 3-hydroxybutyryl-CoA epimerase: BLX90_00760.
(27) (S)-3-Hydroxybutanoyl-CoA <=> Acetoacetyl-CoA. (S)-3-Hydroxybutanoyl-CoA + NAD+ <=> Acetoacetyl-CoA + NADH + H+ (R01975, EC 1.1.1.35). Catalysed by 3-hydroxyacyl-CoA dehydrogenase / enoyl-CoA hydratase / 3-hydroxybutyryl-CoA epimerase: BLX90_00760.
(28) Acetoacetyl-CoA <=> Acetyl-CoA. 2 Acetyl-CoA <=> CoA + Acetoacetyl-CoA (R00238, EC 2.3.1.9). Catalysed by acetyl-CoA C-acetyltransferase: BLX90_00755, BLX90_10145, BLX90_11305.

Reaction sequence 57 (genes listed for only part of it):
(1) Uroporphyrinogen III <=> Precorrin 2. 2 S-Adenosyl-L-methionine + Uroporphyrinogen III <=> 2 S-Adenosyl-L-homocysteine + Precorrin 2 (R03194, EC 2.1.1.107). Catalysed by uroporphyrin-III C-methyltransferase / precorrin-2 dehydrogenase / sirohydrochlorin ferrochelatase: BLX90_05610, BLX90_18105; uroporphyrin-III C-methyltransferase: BLX90_11435.
(2) Precorrin 2 <=> Sirohydrochlorin. Precorrin 2 + NAD+ <=> Sirohydrochlorin + NADH + H+ (R03947, EC 1.3.1.76). Catalysed by uroporphyrin-III C-methyltransferase / precorrin-2 dehydrogenase / sirohydrochlorin ferrochelatase: BLX90_05610, BLX90_18105.
(3) Sirohydrochlorin <=> Cobalt-sirohydrochlorin. Reaction R05807.
(4) Cobalt-sirohydrochlorin <=> Cobalt-factor III. Cobalt-sirohydrochlorin + S-Adenosyl-L-methionine <=> Cobalt-factor III + S-Adenosyl-L-homocysteine (R05808, EC 2.1.1.151). Catalysed by precorrin-2/cobalt-factor-2 C20-methyltransferase: BLX90_11470.
(5) Cobalt-factor III <=> Cobalt-precorrin 4. S-Adenosyl-L-methionine + Cobalt-factor III + Reduced acceptor <=> S-Adenosyl-L-homocysteine + Cobalt-precorrin 4 + Acceptor (R11580, EC 2.1.1.272). Catalysed by precorrin-3B C17-methyltransferase / cobalt-factor III methyltransferase: BLX90_11465.
(6) Cobalt-precorrin 4 <=> Cobalt-precorrin 5A. Cobalt-precorrin 4 + S-Adenosyl-L-methionine <=> Cobalt-precorrin 5A + S-Adenosyl-L-homocysteine (R05810, EC 2.1.1.271). Catalysed by precorrin-4/cobalt-precorrin-4 C11-methyltransferase: BLX90_11445.
(7) Cobalt-precorrin 5A <=> Cobalt-precorrin 5B. Cobalt-precorrin 5A + H2O <=> Cobalt-precorrin 5B + Acetaldehyde (R07772, EC 3.7.1.12). Catalysed by cobalt-precorrin 5A hydrolase: BLX90_11450.
(8) Cobalt-precorrin 5B <=> Cobalt-precorrin 6. Cobalt-precorrin 5B + S-Adenosyl-L-methionine <=> Cobalt-precorrin 6 + S-Adenosyl-L-homocysteine (R07773, EC 2.1.1.195). Catalysed by cobalt-precorrin-5B (C1)-methyltransferase: BLX90_11440.
(9) Cobalt-precorrin 6 <=> Cobalt-dihydro-precorrin 6. Cobalt-precorrin 6 + NADH + H+ <=> Cobalt-dihydro-precorrin 6 + NAD+ (R05812, EC 1.3.1.106). Catalysed by precorrin-6A/cobalt-precorrin-6A reductase: BLX90_11460.
(10) Cobalt-dihydro-precorrin 6 <=> Cobalt-precorrin 7. Cobalt-dihydro-precorrin 6 + S-Adenosyl-L-methionine <=> Cobalt-precorrin 7 + S-Adenosyl-L-homocysteine + CO2 (R07774, EC 2.1.1.196). Catalysed by precorrin-6B C5,15-methyltransferase / cobalt-precorrin-6B C5,C15-methyltransferase: BLX90_11455.
(11) Cobalt-precorrin 7 <=> Cobalt-precorrin 8. Cobalt-precorrin 7 + S-Adenosyl-L-methionine <=> Cobalt-precorrin 8 + S-Adenosyl-L-homocysteine (R07775, EC 2.1.1.289). Catalysed by precorrin-6B C5,15-methyltransferase / cobalt-precorrin-6B C5,C15-methyltransferase: BLX90_11455.
(12) Cobalt-precorrin 8 <=> Cobyrinate (R05814, EC 5.4.99.60). Catalysed by precorrin-8X/cobalt-precorrin-8 methylmutase: cobH (BLX90_11475).
(13) Cobyrinate <=> Cob(II)yrinate a,c diamide. Cobyrinate + 2 L-Glutamine + 2 ATP + 2 H2O <=> Cob(II)yrinate a,c diamide + 2 L-Glutamate + 2 ADP + 2 Orthophosphate (R05815, EC 6.3.5.11). Catalysed by cobyrinic acid a,c-diamide synthase: BLX90_11430.

Reaction sequence 58 (genes listed for only part of it):
(1) GTP <=> Formamidopyrimidine nucleoside triphosphate. Reaction R00428 (BLX90_06585), as in step 1 of reaction sequence 8.
(2) Formamidopyrimidine nucleoside triphosphate <=> 2,5-Diaminopyrimidine nucleoside triphosphate. Reaction R05046 (BLX90_06585), as in step 2 of reaction sequence 8.
(3) 2,5-Diaminopyrimidine nucleoside triphosphate <=> 2,5-Diamino-6-(5'-triphosphoryl-3',4'-trihydroxy-2'-oxopentyl)-amino-4-oxopyrimidine. Reaction R05048 (BLX90_06585), as in step 3 of reaction sequence 8.
(4) 2,5-Diamino-6-(5'-triphosphoryl-3',4'-trihydroxy-2'-oxopentyl)-amino-4-oxopyrimidine <=> 7,8-Dihydroneopterin 3'-triphosphate. Reaction R04639 (BLX90_06585), as in step 4 of reaction sequence 8.
(5) 7,8-Dihydroneopterin 3'-triphosphate <=> Dihydroneopterin phosphate. Reaction R04638.
(6) Dihydroneopterin phosphate <=> 7,8-Dihydroneopterin. Reaction R04621.
(7) 7,8-Dihydroneopterin <=> 6-(Hydroxymethyl)-7,8-dihydropterin. 7,8-Dihydroneopterin <=> Glycolaldehyde + 6-(Hydroxymethyl)-7,8-dihydropterin (R03504, EC 4.1.2.25). Catalysed by 7,8-dihydroneopterin aldolase/epimerase/oxygenase: BLX90_04920.
(8) 6-(Hydroxymethyl)-7,8-dihydropterin <=> 6-Hydroxymethyl-7,8-dihydropterin diphosphate. ATP + 6-(Hydroxymethyl)-7,8-dihydropterin <=> AMP + 6-Hydroxymethyl-7,8-dihydropterin diphosphate (R03503, EC 2.7.6.3). Catalysed by 2-amino-4-hydroxy-6-hydroxymethyldihydropteridine diphosphokinase: BLX90_04925.
(9) From the product of step 7: 6-(Hydroxymethyl)-7,8-dihydropterin <=> Dihydropteroate. 6-(Hydroxymethyl)-7,8-dihydropterin + 4-Aminobenzoate <=> Dihydropteroate + H2O (R03066, EC 2.5.1.15). Catalysed by dihydropteroate synthase: BLX90_04915.
(10) From the product of step 8: 6-Hydroxymethyl-7,8-dihydropterin diphosphate <=> Dihydropteroate. 6-Hydroxymethyl-7,8-dihydropterin diphosphate + 4-Aminobenzoate <=> Diphosphate + Dihydropteroate (R03067, EC 2.5.1.15). Catalysed by dihydropteroate synthase: BLX90_04915.
(11) Dihydropteroate <=> Dihydrofolate. ATP + Dihydropteroate + L-Glutamate <=> ADP + Orthophosphate + Dihydrofolate (R02237, EC 6.3.2.12, 6.3.2.17). Catalysed by dihydrofolate synthase / folylpolyglutamate synthase: BLX90_11740.
(12) Dihydrofolate <=> Tetrahydrofolate. Tetrahydrofolate + NAD+ <=> Dihydrofolate + NADH + H+ (R00936, EC 1.5.1.3). Catalysed by dihydrofolate reductase: BLX90_07855. Alternatively: Tetrahydrofolate + NADP+ <=> Dihydrofolate + NADPH + H+ (R00939, EC 1.5.1.3). Catalysed by dihydrofolate reductase: BLX90_07855.

Reaction sequence 59 (genes listed for only part of it):
(1) CO2 + D-Ribulose 1,5-bisphosphate <=> 3-Phospho-D-glycerate. Reaction R00024.
(2) 3-Phospho-D-glycerate <=> 3-Phospho-D-glyceroyl phosphate. Reaction R01512 (BLX90_16625), as in step 3 of reaction sequence 16.
(3) 3-Phospho-D-glyceroyl phosphate <=> D-Glyceraldehyde 3-phosphate. Reaction R01061 (BLX90_16615), as in step 2 of reaction sequence 16.
(4) D-Glyceraldehyde 3-phosphate <=> Glycerone phosphate. Reaction R01015 (BLX90_05985), as in step 1 of reaction sequence 16.
(5) D-Glyceraldehyde 3-phosphate + Glycerone phosphate <=> D-Fructose 1,6-bisphosphate. D-Fructose 1,6-bisphosphate <=> Glycerone phosphate + D-Glyceraldehyde 3-phosphate (R01068, EC 4.1.2.13). Catalysed by fructose-bisphosphate aldolase, class I: BLX90_16630.
(6) D-Fructose 1,6-bisphosphate <=> D-Fructose 6-phosphate. Reaction R00762.
(7) D-Fructose 6-phosphate + D-Glyceraldehyde 3-phosphate <=> D-Erythrose 4-phosphate + D-Xylulose 5-phosphate. Reaction R01067 (BLX90_16610), as in step 8 of reaction sequence 2.
(8) D-Erythrose 4-phosphate + Glycerone phosphate <=> Sedoheptulose 1,7-bisphosphate. Sedoheptulose 1,7-bisphosphate <=> Glycerone phosphate + D-Erythrose 4-phosphate (R01829, EC 4.1.2.13). Catalysed by fructose-bisphosphate aldolase, class I: BLX90_16630.
(9) From the product of step 7: D-Erythrose 4-phosphate + D-Fructose 6-phosphate <=> Sedoheptulose 7-phosphate + D-Glyceraldehyde 3-phosphate. Reaction R08575 (BLX90_14680), as in step 7 of reaction sequence 2.
(10) From the product of step 8: Sedoheptulose 1,7-bisphosphate <=> Sedoheptulose 7-phosphate. Reaction R01845.
(11) Sedoheptulose 7-phosphate + D-Glyceraldehyde 3-phosphate <=> D-Ribose 5-phosphate + D-Xylulose 5-phosphate. Reaction R01641 (BLX90_16610), as in step 6 of reaction sequence 2.
(12) D-Ribose 5-phosphate <=> D-Ribulose 5-phosphate. Reaction R01056 (BLX90_05950), as in step 5 of reaction sequence 2.
(13) From the product of step 11: D-Xylulose 5-phosphate <=> D-Ribulose 5-phosphate. Reaction R01529 (BLX90_07005), as in step 4 of reaction sequence 2.
(14) D-Ribulose 5-phosphate <=> D-Ribulose 1,5-bisphosphate. Reaction R01523.

Reaction sequence 60 (genes listed for only part of it):
(1) Uroporphyrinogen III <=> Precorrin 2. Reaction R03194 (BLX90_05610, BLX90_18105, BLX90_11435), as in step 1 of reaction sequence 57.
(2) Precorrin 2 <=> Precorrin 3A. S-Adenosyl-L-methionine + Precorrin 2 <=> S-Adenosyl-L-homocysteine + Precorrin 3A + H+ (R03948, EC 2.1.1.130). Catalysed by precorrin-2/cobalt-factor-2 C20-methyltransferase: BLX90_11470.
(3) Precorrin 3A <=> Precorrin 3B. Precorrin 3A + Oxygen + NADH + H+ <=> Precorrin 3B + NAD+ + H2O (R05217, EC 1.14.13.83). Catalysed by precorrin-3B synthase: BLX90_11480.
(4) Precorrin 3B <=> Precorrin 4. S-Adenosyl-L-methionine + Precorrin 3B <=> S-Adenosyl-L-homocysteine + Precorrin 4 (R05180, EC 2.1.1.131). Catalysed by precorrin-3B C17-methyltransferase / cobalt-factor III methyltransferase: BLX90_11465.
(5) Precorrin 4 <=> Precorrin 5. S-Adenosyl-L-methionine + Precorrin 4 <=> S-Adenosyl-L-homocysteine + Precorrin 5 (R05181, EC 2.1.1.133). Catalysed by precorrin-4/cobalt-precorrin-4 C11-methyltransferase: BLX90_11445.
(6) Precorrin 5 <=> Precorrin 6X. Reaction R05219.
(7) Precorrin 6X <=> Precorrin 6Y. Precorrin 6Y + NADP+ <=> Precorrin 6X + NADPH + H+ (R05150, EC 1.3.1.54). Catalysed by precorrin-6A/cobalt-precorrin-6A reductase: BLX90_11460.
(8) Precorrin 6Y <=> Precorrin 8X. 2 S-Adenosyl-L-methionine + Precorrin 6Y <=> 2 S-Adenosyl-L-homocysteine + Precorrin 8X + CO2 (R05149, EC 2.1.1.132). Catalysed by precorrin-6B C5,15-methyltransferase / cobalt-precorrin-6B C5,C15-methyltransferase: BLX90_11455.
(9) Precorrin 8X <=> Hydrogenobyrinate (R05177, EC 5.4.99.61). Catalysed by precorrin-8X/cobalt-precorrin-8 methylmutase: cobH.
(10) Hydrogenobyrinate <=> Hydrogenobyrinate a,c diamide. Hydrogenobyrinate + 2 L-Glutamine + 2 ATP + 2 H2O <=> Hydrogenobyrinate a,c diamide + 2 Orthophosphate + 2 L-Glutamate + 2 ADP (R05224, EC 6.3.5.9). Catalysed by cobyrinic acid a,c-diamide synthase: BLX90_11430.
(11) Hydrogenobyrinate a,c diamide <=> Cob(II)yrinate a,c diamide. Hydrogenobyrinate a,c diamide + Cobalt ion + ATP + H2O <=> Cob(II)yrinate a,c diamide + Orthophosphate + ADP + H+ (R05227, EC 6.6.1.2). Catalysed by cobaltochelatase CobN: BLX90_11485; cobaltochelatase CobS: BLX90_16320; cobaltochelatase CobT: BLX90_16315.

Reaction sequence 61 (genes listed for only part of it):
(1) UDP-N-acetyl-alpha-D-glucosamine <=> UDP-3-O-(3-hydroxytetradecanoyl)-N-acetylglucosamine. (3R)-3-Hydroxytetradecanoyl-[acyl-carrier protein] + UDP-N-acetyl-alpha-D-glucosamine <=> Acyl-carrier protein + UDP-3-O-(3-hydroxytetradecanoyl)-N-acetylglucosamine (R04567, EC 2.3.1.129). Catalysed by UDP-N-acetylglucosamine acyltransferase: BLX90_05075.
(2) UDP-3-O-(3-hydroxytetradecanoyl)-N-acetylglucosamine <=> UDP-3-O-(3-hydroxytetradecanoyl)-D-glucosamine. UDP-3-O-(3-hydroxytetradecanoyl)-N-acetylglucosamine + H2O <=> UDP-3-O-(3-hydroxytetradecanoyl)-D-glucosamine + Acetate (R04587, EC 3.5.1.108). Catalysed by UDP-3-O-[3-hydroxymyristoyl] N-acetylglucosamine deacetylase: BLX90_08030.
(3) UDP-3-O-(3-hydroxytetradecanoyl)-D-glucosamine <=> UDP-2,3-bis(3-hydroxytetradecanoyl)glucosamine. UDP-3-O-(3-hydroxytetradecanoyl)-D-glucosamine + (3R)-3-Hydroxytetradecanoyl-[acyl-carrier protein] <=> UDP-2,3-bis(3-hydroxytetradecanoyl)glucosamine + Acyl-carrier protein (R04550, EC 2.3.1.191). Catalysed by UDP-3-O-[3-hydroxymyristoyl] glucosamine N-acyltransferase: BLX90_05065.
(4) UDP-2,3-bis(3-hydroxytetradecanoyl)glucosamine <=> Lipid X. UDP-2,3-bis(3-hydroxytetradecanoyl)glucosamine + H2O <=> UMP + Lipid X (R04549, EC 3.6.1.54). Catalysed by UDP-2,3-diacylglucosamine hydrolase: BLX90_05080.
(5) UDP-2,3-bis(3-hydroxytetradecanoyl)glucosamine + Lipid X <=> Lipid A disaccharide. UDP-2,3-bis(3-hydroxytetradecanoyl)glucosamine + Lipid X <=> UDP + Lipid A disaccharide (R04606, EC 2.4.1.182). Catalysed by lipid-A-disaccharide synthase: BLX90_05085.
(6) Lipid A disaccharide <=> 2,3,2'3'-Tetrakis(3-hydroxytetradecanoyl)-D-glucosaminyl-1,6-beta-D-glucosamine 1,4'-bisphosphate. ATP + Lipid A disaccharide <=> ADP + 2,3,2'3'-Tetrakis(3-hydroxytetradecanoyl)-D-glucosaminyl-1,6-beta-D-glucosamine 1,4'-bisphosphate (R04657, EC 2.7.1.130). Catalysed by tetraacyldisaccharide 4'-kinase: BLX90_01775.
(7) 2,3,2'3'-Tetrakis(3-hydroxytetradecanoyl)-D-glucosaminyl-1,6-beta-D-glucosamine 1,4'-bisphosphate <=> 3-Deoxy-D-manno-octulosonyl-lipid IV(A). 2,3,2'3'-Tetrakis(3-hydroxytetradecanoyl)-D-glucosaminyl-1,6-beta-D-glucosamine 1,4'-bisphosphate + CMP-3-deoxy-D-manno-octulosonate <=> 3-Deoxy-D-manno-octulosonyl-lipid IV(A) + CMP (R04658, EC 2.4.99.12). Catalysed by 3-deoxy-D-manno-octulosonic-acid transferase: BLX90_01765.
(8) 3-Deoxy-D-manno-octulosonyl-lipid IV(A) <=> KDO2-lipid IVA. 3-Deoxy-D-manno-octulosonyl-lipid IV(A) + CMP-3-deoxy-D-manno-octulosonate <=> KDO2-lipid IVA + CMP (R05074, EC 2.4.99.13). Catalysed by 3-deoxy-D-manno-octulosonic-acid transferase: BLX90_01765.
(9) KDO2-lipid IVA <=> Lauroyl-KDO2-lipid IV(A). Dodecanoyl-[acyl-carrier protein] + KDO2-lipid IVA <=> Lauroyl-KDO2-lipid IV(A) + Acyl-carrier protein (R05146, EC 2.3.1.241). Catalysed by Kdo2-lipid IVA lauroyltransferase/acyltransferase: BLX90_05855.
(10) Lauroyl-KDO2-lipid IV(A) <=> KDO2-lipid A. Reaction R05075.

Reaction sequence 62 (genes listed for only part of it):
(1) L-Glutamate <=> L-Glutamyl-tRNA(Glu). tRNA(Glu) + L-Glutamate + ATP <=> L-Glutamyl-tRNA(Glu) + Diphosphate + AMP (R05578, EC 6.1.1.17). Catalysed by glutamyl-tRNA synthetase: BLX90_14630.
(2) L-Glutamyl-tRNA(Glu) <=> (S)-4-Amino-5-oxopentanoate. Reaction R04109.
(3) (S)-4-Amino-5-oxopentanoate <=> 5-Aminolevulinate. 5-Aminolevulinate <=> (S)-4-Amino-5-oxopentanoate (R02272, EC 5.4.3.8). Catalysed by glutamate-1-semialdehyde 2,1-aminomutase: BLX90_23435.
(4) 5-Aminolevulinate <=> Porphobilinogen. 2 5-Aminolevulinate <=> Porphobilinogen + 2 H2O (R00036, EC 4.2.1.24). Catalysed by porphobilinogen synthase: BLX90_04065.

Name of this pathway: Metabolic pathways - Rhizobium sp. Y9
KEGG pathway rhiy01100
